Cardiolipin Biosynthesis CL(14:1(11Z)/14:1(9Z)/14:1(9Z)/24:1(11Z)) (SMP0008675, PW009533)

Organism: Saccharomyces cerevisiae
Category: Metabolite Pathway / Metabolic

Reactions
1. Hydrogen Ion + Glycerone phosphate + NADPH => NADP + Glycerol 3-phosphate
2. (2E)-Hexadecenoyl-CoA + Glycerol 3-phosphate => Coenzyme A + 1-palmitoylglycerol 3-phosphate; enzyme: Glycerol-3-phosphate O-acyltransferase (GPT2, SCT1)
3. Palmityl-CoA + 1-palmitoylglycerol 3-phosphate => Coenzyme A + PA(14:1(11Z)/14:1(9Z)); enzyme: oleoyl-CoA: lysophosphatidate acyltransferase (LOA1, ALE1, TGL4, SLC1, TGL5)
4. Transport: PA(14:1(11Z)/14:1(9Z)) [Mitochondrial Outer Membrane] => PA(14:1(11Z)/14:1(9Z)) [Inner Membrane]; transporter: Ups1/Mdm35p heterodimer (UPS1, MDM35)
5. Transport: PA(14:1(11Z)/14:1(9Z)) [Endoplasmic Reticulum] => PA(14:1(11Z)/14:1(9Z)) [Mitochondrial Outer Membrane]; transporter: ERMES COMPLEX (MMM1, MDM12, MDM10, MDM34)
6. PA(14:1(11Z)/14:1(9Z)) + Cytidine triphosphate + Hydrogen Ion => CDP-DG(14:1(11Z)/14:1(9Z)) + Pyrophosphate; enzyme: Phosphatidate cytidylyltransferase (CDS1, TAM41); EC 2.7.7.41
7. CDP-DG(14:1(11Z)/14:1(9Z)) + Glycerol 3-phosphate => Cytidine monophosphate + PGP(16:0/16:0) + Hydrogen Ion; enzyme: CDP-diacylglycerol--glycerol-3-phosphate 3-phosphatidyltransferase (PGS1); EC 2.7.8.5
8. Water + PGP(16:0/16:0) => PG(16:0/16:0) + Phosphate; enzyme: Phosphatidylglycerophosphatase GEP4, mitochondrial (GEP4); EC 3.1.3.27
9. PG(16:0/16:0) + CDP-DG(14:1(9Z)/24:1(11Z)) => Cytidine monophosphate + Hydrogen Ion + CL(14:1(11Z)/14:1(9Z)/14:1(9Z)/24:1(11Z)); enzyme: Cardiolipin synthase (CMP-forming) (CRD1); EC 2.7.8.41
10. CL(14:1(11Z)/14:1(9Z)/14:1(9Z)/24:1(11Z)) => CL(14:1(11Z)/14:1(9Z)/14:1(9Z)/24:1(11Z)) (the change is not specified)
11. CL(14:1(11Z)/14:1(9Z)/14:1(9Z)/24:1(11Z)) => 1-MLCL(0:0/16:0/16:0/16:0); enzyme: lipase Cldp1 (CENPK1137D_3078)
12. 1-MLCL(0:0/16:0/16:0/16:0) => 2-MLCL(16:0/16:0/16:0/0:0)
13. 2-MLCL(16:0/16:0/16:0/0:0) => 2-MLCL(16:0/16:0/16:0/0:0) (the change is not specified)
14. 2-MLCL(16:0/16:0/16:0/0:0) => CL(14:1(11Z)/14:1(9Z)/14:1(9Z)/24:1(11Z)); enzyme: transacylase Taz1p (CENPK1137D_1833)

Proteins
Glycerol-3-phosphate O-acyltransferase 2 (GPT2, P36148); Glycerol-3-phosphate O-acyltransferase 1 (SCT1, P32784); acyl-CoA:lyso-phospholipid acyltransferase (ALE1, Q08548); Probable 1-acyl-sn-glycerol-3-phosphate acyltransferase (SLC1, P33333); Lipase 4 (TGL4, P36165); Lysophosphatidic acid:oleoyl-CoA acyltransferase 1 (LOA1, Q06508); Lipase 5 (TGL5, Q12043); CDP-diacylglycerol--glycerol-3-phosphate 3-phosphatidyltransferase (PGS1, P25578); Phosphatidate cytidylyltransferase, mitochondrial (TAM41, P53230); Phosphatidylglycerophosphatase GEP4, mitochondrial (GEP4, P38812); Protein UPS1, mitochondrial (UPS1, Q05776); Mitochondrial distribution and morphology protein 34 (MDM34, P53083); Phosphatidate cytidylyltransferase (CDS1, P38221); Mitochondrial distribution and morphology protein 35 (MDM35, O60200); Maintenance of mitochondrial morphology protein 1 (MMM1, P41800); Mitochondrial distribution and morphology protein 10 (MDM10, P18409); Mitochondrial distribution and morphology protein 12 (MDM12, Q92328); Cardiolipin synthase (CMP-forming) (CRD1, Q07560); lipase Cldp1 (CENPK1137D_3078, N1P9W4); transacylase Taz1p (CENPK1137D_1833, N1NWI7)

Metabolites
(2E)-Hexadecenoyl-CoA; 1-MLCL(0:0/16:0/16:0/16:0); 1-palmitoylglycerol 3-phosphate; 2-MLCL(16:0/16:0/16:0/0:0); CDP-DG(14:1(11Z)/14:1(9Z)); CDP-DG(14:1(9Z)/24:1(11Z)); CL(14:1(11Z)/14:1(9Z)/14:1(9Z)/24:1(11Z)); Coenzyme A; Cytidine monophosphate; Cytidine triphosphate; Glycerol 3-phosphate; Glycerone phosphate; Hydrogen Ion; NADP; NADPH; PA(14:1(11Z)/14:1(9Z)); PG(16:0/16:0); PGP(16:0/16:0); Palmityl-CoA; Phosphate; Pyrophosphate; Water

Summary
The biosynthesis of cardiolipin (CL) begins in the endoplasmic reticulum. Glycerone phosphate interacts with an NADPH resulting in the release of NADP and glycerol 3-phosphate. Glycerol 3-phosphate reacts with glycerol-3-phosphate O-acyltransferase resulting in the release of 1-acyl-sn-glycerol 3-phosphate (lysophosphatidic acid or LysoPA). The resulting compound reacts with an acyl-CoA via lysophosphatidate acyltransferase, resulting in the release of a phosphatidic acid (PA or 1,2-diacyl-sn-glycerol 3-phosphate). Phosphatidic acid is transported to the mitochondrial outer membrane. Once in, it gets transported into the mitochondrial inner membrane. The phosphatidic acid reacts with cytidine triphosphate through a phosphatidate cytidyltransferase resulting in the release of a CDP-diacylglycerol (CDP-DG). The resulting compound reacts with a glycerol 3-phosphate through a CDP-diacylglycerol-glycerol-3-phosphate 3-phosphatidyltransferase resulting in the release of cytidine monophosphate and phosphatidylglycerophosphate (PGP). PGP reacts with phosphatidylglycerophosphatase GEP4 resulting in the release of phosphatidylglycerol (PG). PG reacts with a CDP-DG through a cardiolipin synthase resulting in the release of CL and cytidine monophosphate. Cardiolipin remodelling begins with the removal of an acyl chain to form 1-monolysocardiolipin (1-MLCL) via the lipase Cld1p. This is followed by the enzyme Taz1p transferring an acyl chain from a phospholipid (e.g. phosphatidylcholine) to reform cardiolipin.

References
PMID 8196651, PMID 7961476, PMID 15210723, PMID 7476212, PMID 8789261, PMID 9169874, PMID 11544256, PMID 8196765, PMID 24374639, PMID 7608137, PMID 1332308, PMID 8972579, PMID 8203164